Pathway: beta-Lactam resistance - Xanthomonas oryzae pv. oryzae PXO86
KEGG pathway xoy01501
Organism: Xanthomonas oryzae pv. oryzae PXO86 (Prokaryotes > Bacteria > other Gammaproteobacteria > Xanthomonas)
Derived from the reference map by orthology, which does not show that the pathway is active here.
Class: Human Diseases > Drug resistance: antimicrobial

[Interactions and regulation (reference wiring, genes placed by orthology)]
UDPMurNAc(oyl-L-Ala-D-gamma-Glu-L-Lys-D-Ala-D-Ala) inhibits AZ54_17615 [ampR].
AZ54_17615 [ampR] represses expression of AZ54_15525 [ampC].
AZ54_15180 [nagZ] indirectly inhibits AZ54_18620 [blaI].
AZ54_15525 [ampC] inhibits beta-Lactam antibiotics.
beta-Lactam antibiotics inhibits AZ54_18780 [mrcA], AZ54_04025 [mrdA], AZ54_04755 [ftsI] and the complex of AZ54_10080 [acrB]/AZ54_06850 [acrB] + AZ54_10085 [acrA]/AZ54_06845 [acrA] + AZ54_20180 [tolC]/AZ54_16605 [oprM].
beta-Lactam antibiotics indirectly activates AZ54_22505 [ampG].
AZ54_22505 [ampG] indirectly activates AZ54_15180 [nagZ].
AZ54_15180 [nagZ] indirectly inhibits AZ54_17615 [ampR].

[Genes]
AZ54_22505: signal transduction protein [K08218]
AZ54_15180: beta-hexosaminidase [K01207; EC 3.2.1.52]
AZ54_17615: LysR family transcriptional regulator [K17850]
AZ54_15525: beta-lactamase [K01467; EC 3.5.2.6]
AZ54_18620: beta-lactamase [K02171]
AZ54_10085: GntR family transcriptional regulator [K03585]
AZ54_06845: RND transporter [K03585]
AZ54_10080: multidrug transporter [K18138]
AZ54_06850: multidrug transporter [K18138]
AZ54_16605: outer membrane channel protein [K18139]
AZ54_20180: membrane protein [K12340]
AZ54_18780: peptidase [K05366; EC 2.4.99.28, 3.4.16.4]
AZ54_04025: penicillin-binding protein 2 [K05515; EC 3.4.16.4]
AZ54_04755: cell division protein [K03587; EC 3.4.16.4]
